One subsystem of 1206733.4 (emmamglass/ProbioticsAndWomensHealth), a genome-scale metabolic model of Nocardia niigatensis NBRC 100131: 3 reactions and 6 genes.
The model file names no subsystems; reactions are grouped by the subsystem or pathway that their identifiers have in BiGG, VMH, KEGG or MetaCyc, so a group may be only a fragment of its pathway.
Identifiers like apre:CNX65_16190 are KEGG genes, often of other species, which seem to stand in for this genome's matching genes.

- S-Adenosyl-L-methionine + N-demethyl-AP-3 <=> C15003P3 + S-Adenosyl-homocysteine + H+ in the cytosol. S-adenosyl-L-methionine:N-demethylansamitocin-P-3 N-methyltransferase (EC 2.1.1.-), encoded by apre:CNX65_16190 or ami:Amir_3182.
- Isobutyryl-CoA + N-desmethyl-4,5-desepoxy-maytansinol <=> N-demethyl--4,5-desepoxy-ansamitocin P-3 + CoA in the cytosol. R09854, encoded by ami:Amir_3191.
- Aminofructose 6-phosphate + ribose-5-phosphate <=> Iminoerythrose 4-phosphate + Sedoheptulose7-phosphate in the cytosol. 1-deoxy-1-imino-D-erythrose 4-phosphate synthase (EC 2.2.1.1), encoded by apv:Apar_0129 or nsr:NS506_04206 or rfa:A3L23_04943.

Genes: apre:CNX65_16190, ami:Amir_3182, ami:Amir_3191, apv:Apar_0129, nsr:NS506_04206, rfa:A3L23_04943

Subsystem: Biosynthesis of ansamycins